Reactions with no subsystem in Staphylococcus aureus M0478
Subsystem of AGORA2 Staphylococcus aureus M0478, a genome-scale metabolic model of Staphylococcus aureus M0478, version 2.01. It holds 13 reactions and 19 genes.

1. ATP synthase (four protons for one ATP), EC 3.6.3.14
   ADP [cytosol] + 4 H+ [extracellular space] + phosphate [cytosol] => ATP [cytosol] + H2O [cytosol] + 3 H+ [cytosol]
   Genes: U19_RS13920 and U19_RS13910 and U19_RS13900 and U19_RS13915 and unknown genes and U19_RS13905

2. cytochrome oxidase bd (ubiquinol-8: 2 protons), EC 1.10.3.14
   2 H+ [cytosol] + 0.5 O2 [cytosol] + Ubiquinol-8 [cytosol] => H2O [cytosol] + 2 H+ [extracellular space] + Ubiquinone-8 [cytosol]
   Genes: 1157033.3.929.peg or 1157033.3.930.peg

3. hydrogenase (ubiquinone-8: 2 protons), EC 1.12.99.6
   Hydrogen [cytosol] + 2 H+ [cytosol] + Ubiquinone-8 [cytosol] => 2 H+ [extracellular space] + Ubiquinol-8 [cytosol]
   Genes: unknown gene and U19_RS08720 and unknown genes

4. NADH dehydrogenase (ubiquinone-8 ), EC 1.6.5.3
   H+ + NADH + Ubiquinone-8 => NAD+ + Ubiquinol-8  (cytosol)
   Genes: (U19_RS08000 or U19_RS08015) or U19_RS05590

5. Nitrate reductase (Ubiquinol-8), EC 1.7.99.4
   2 H+ [cytosol] + Nitrate [cytosol] + Ubiquinol-8 [cytosol] => H2O [cytosol] + 2 H+ [extracellular space] + Nitrite [cytosol] + Ubiquinone-8 [cytosol]
   Genes: 1157033.3.2241_3.peg or 1157033.3.2242_4.peg or 1157033.3.2243_2.peg or 1157033.3.2244_1.peg

6. Cytochrome oxidase, proton pump (Menaquinol), EC 1.10.3.12
   4 H+ [cytosol] + Menaquinol 8 [cytosol] + 0.5 O2 [cytosol] => H2O [cytosol] + 4 H+ [extracellular space] + Menaquinone 8 [cytosol]
   Genes: 1157033.3.901_10.peg or 1157033.3.902_9.peg or 1157033.3.903_11.peg or 1157033.3.904_12.peg

7. NADH dehydrogenase (menaquinone-8 & 0 protons), EC 1.6.5.3
   H+ + Menaquinone 8 + NADH => Menaquinol 8 + NAD+  (cytosol)
   Genes: (U19_RS08000 or U19_RS08015) or U19_RS05590

8. cytochrome oxidase bd (menaquinol-8: 2 protons), EC 1.10.3.12
   2 H+ [cytosol] + Menaquinol 8 [cytosol] + 0.5 O2 [cytosol] => H2O [cytosol] + 2 H+ [extracellular space] + Menaquinone 8 [cytosol]
   Genes: 1157033.3.929.peg or 1157033.3.930.peg

9. bio1
   0.0079397 10-Formyltetrahydrofolate + 0.0079397 2-Demethylmenaquinone 8 + 0.0079397 5-Methyltetrahydrofolate + 0.0079397 acyl carrier protein + 0.0018061 Peptidoglycan polymer (n subunits) + 0.0079397 Adenosylcobalamin + 0.0018061 Anteisoheptadecanoyllipoteichoic acid (n=24), linked, unsubstituted + 0.0018061 Anteisoheptadecanoyllipoteichoic acid (n=24), linked, N-acetyl-D-glucosamine + 0.0018061 Anteisoheptadecanoyllipoteichoic acid (n=24), linked, D-alanine substituted + 0.0018061 Anteisoheptadecanoyllipoteichoic acid (n=24), linked, glucose substituted + 0.26756 L-alanine + 0.0079397 S-Adenosyl-L-methionine + 0.1934 L-arginine + 0.14833 L-asparagine + 0.14833 L-aspartate + 41.2914 ATP + 0.0079397 calcium(2+) + 0.0079397 Chloride + 0.0085871 cardiolipin (tetraoctadecanoyl, n-C18:0) + 0.0085871 cardiolipin (14-methyl-hexadecanoyl, anteiso-C17) + 0.0085871 cardiolipin (15-methyl-hexadecanoyl, iso-C17) + 0.0079397 CoA + 0.0079397 Co2+ + 0.026124 CTP + 0.0079397 Cu2+ + 0.056954 L-cysteine + 0.017955 dATP + 0.0089235 dCTP + 0.0089235 dGTP + DNA replication + 0.017955 dTTP + 0.0079397 FAD + 0.0079397 Fe2+ + 0.0079397 Fe3+ + 0.261 L-glutamine + 0.261 L-glutamate + 0.40933 Glycine + 0.0018061 glycerol teichoic acid (n=45), linked, unsubstituted + 0.0018061 glycerol teichoic acid (n=45), linked, D-ala substituted + 0.0018061 glycerol teichoic acid (n=45), linked, glucose substituted + 0.0079397 Reduced glutathione + 0.042403 GTP + 41.257 H+ + 0.081948 L-histidine + 0.0018061 Isoheptadecanoyllipoteichoic acid (n=24), linked, unsubstituted + 0.0018061 Isoheptadecanoyllipoteichoic acid (n=24), linked, N-acetyl-D-glucosamine + 0.0018061 Isoheptadecanoyllipoteichoic acid (n=24), linked, D-alanine substituted + 0.0018061 Isoheptadecanoyllipoteichoic acid (n=24), linked, glucose substituted + 0.27043 L-isoleucine + 0.0079397 potassium + 0.34746 L-leucine + 0.3237 L-lysine + 0.1135 L-methionine + 0.0079397 magnesium + 0.0079397 Mn2+ + 0.0079397 Menaquinone 8 + 0.0079397 NAD+ + 0.0079397 NADP+ + 0.0085871 phosphatidylethanolamine (dioctadecanoyl, n-C18:0) + 0.0085871 Phosphatidylethanolamine (14-methyl-hexadecanoyl, anteiso-C17) + 0.0085871 Phosphatidylethanolamine (15-methyl-hexadecanoyl, iso-C17) + 0.0085871 Phosphatidylglycerol (dioctadecanoyl, n-C18:0) + 0.0085871 Phosphatidylglycerol (14-methyl-hexadecanoyl, anteiso-C17) + 0.0085871 Phosphatidylglycerol (15-methyl-hexadecanoyl, iso-C17) + 0.17619 L-phenylalanine + 0.0079397 Protoheme + 0.16103 L-proline + Protein biosynthesis + 0.0079397 Putrescine + 0.0079397 Pyridoxal 5-phosphate + 0.0079397 Ubiquinone-8 + 0.0079397 Riboflavin + RNA transcription + 0.21675 L-serine + 0.0079397 Siroheme + 0.0079397 sulfate + 0.0079397 Spermidine + 0.0018061 Stearoyllipoteichoic acid (n=24), linked, unsubstituted + 0.0018061 Stearoyllipoteichoic acid (n=24), linked, N-acetyl-D-glucosamine + 0.0018061 Stearoyllipoteichoic acid (n=24), linked, D-alanine substituted + 0.0018061 Stearoyllipoteichoic acid (n=24), linked, glucose substituted + 0.0018061 minor teichoic acid (acetylgalactosamine glucose phosphate, n=30) + 0.001806 teichuronic acid (GlcA + GalNac, 45 repeating unit) + 0.0079397 5,6,7,8-Tetrahydrofolate + 0.0079397 Thiamine diphosphate + 0.18684 L-threonine + 0.054496 L-tryptophan + 0.11104 L-tyrosine + 0.0018061 Undecaprenyl diphosphate + 0.001806 UDP-D-glucuronate + 0.028225 UTP + 0.30772 L-valine + 0.0079397 Zinc => 0.0072242 Peptidoglycan polymer (n-1 subunits) + 41.257 ADP + 0.0079397 apoprotein + Produced biomass + 0.0079397 Cobinamide + 0.0079397 5,6-Dimethylbenzimidazole + 45.354 H2O + 41.2491 phosphate + 0.1849 Diphosphate  (cytosol)

10. Nitrate reductase (Menaquinol-8), EC 1.7.99.4
   2 H+ [cytosol] + Menaquinol 8 [cytosol] + Nitrate [cytosol] => H2O [cytosol] + 2 H+ [extracellular space] + Menaquinone 8 [cytosol] + Nitrite [cytosol]
   Genes: 1157033.3.2241_3.peg or 1157033.3.2242_4.peg or 1157033.3.2243_2.peg or 1157033.3.2244_1.peg

11. Trimethylamine N-oxide reductase (menaquinol 8), EC 1.6.6.9
   H+ + Menaquinol 8 + Trimethylamine N-oxide => H2O + Menaquinone 8 + trimethylamine  (cytosol)

12. NADH dehydrogenase (demethylmenaquinone-8 & 0 protons), EC 1.6.5.3
   2-Demethylmenaquinone 8 + H+ + NADH => 2-Demethylmenaquinol 8 + NAD+  (cytosol)
   Genes: (U19_RS08015 or U19_RS08000) or U19_RS05590

13. Trimethylamine N-oxide reductase (demethylmenaquinol 8), EC 1.6.6.9
   2-Demethylmenaquinol 8 + H+ + Trimethylamine N-oxide => 2-Demethylmenaquinone 8 + H2O + trimethylamine  (cytosol)

Genes: U19_RS13920, U19_RS13910, U19_RS13900, U19_RS13915, U19_RS13905, 1157033.3.901_10.peg, 1157033.3.902_9.peg, 1157033.3.903_11.peg, 1157033.3.904_12.peg, 1157033.3.929.peg, 1157033.3.930.peg, U19_RS08720, U19_RS08000, U19_RS08015, U19_RS05590, 1157033.3.2241_3.peg, 1157033.3.2242_4.peg, 1157033.3.2243_2.peg, 1157033.3.2244_1.peg